AGORA2 Escherichia coli KTE49: Purine catabolism
Organism: Escherichia coli KTE49
17 reactions and 26 genes.

reaction | equation | compartment | EC | gene rule | PMID
5aizc decarboxylase | 5-amino-1-(5-phospho-D-ribosyl)imidazole-4-carboxylate + H+ → 5-amino-1-(5-phospho-D-ribosyl)imidazole + CO2 | cytosol | 4.1.1.21 | (A1S7_RS18650 and A1S7_RS18645) or A1S7_RS18650 or A1S7_RS18645 | -
5-Hydroxyisourate amidohydrolase | 5-Hydroxyisourate + H2O ⇌ 5-Hydroxy-2-oxo-4-ureido-2,5-dihydro-1H-imidazole-5-carboxylate + H+ | cytosol | - | WP_000126542.1 or A1S7_RS15735 | -
Adenosine Deaminase | Adenosine + H2O + H+ → Inosine + Ammonium | cytosol | 3.5.4.4 | WP_000567530.1 or A1S7_RS12970 | -
Purine-Nucleoside Phosphorylase (Inosine) | Inosine + phosphate ⇌ Hypoxanthine + alpha-D-Ribose 1-phosphate | cytosol | 2.4.2.1, 2.4.2.15 | A1S7_RS21295 or A1S7_RS08410 or (WP_000224879.1 or WP_000283881.1) | -
Purine-Nucleoside Phosphorylase (Deoxyinosine) | Deoxyinosine + phosphate ⇌ 2-Deoxy-D-ribose 1-phosphate + Hypoxanthine | cytosol | 2.4.2.1, 2.4.2.4 | A1S7_RS21295 or A1S7_RS08410 or (WP_000283881.1 or WP_000224879.1) | -
Purine-Nucleoside Phosphorylase (Deoxyadenosine) | 2-deoxyadenosine + phosphate ⇌ 2-Deoxy-D-ribose 1-phosphate + Adenine | cytosol | 2.4.2.1 | A1S7_RS21295 or A1S7_RS08410 or (WP_000283881.1 or WP_000224879.1) | -
Purine-Nucleoside Phosphorylase (Deoxyguanosine) | Deoxyguanosine + phosphate ⇌ 2-Deoxy-D-ribose 1-phosphate + Guanine | cytosol | 2.4.2.1, 2.4.2.4 | A1S7_RS21295 or A1S7_RS08410 or (WP_000283881.1 or WP_000224879.1) | -
Guanine Deaminase | Guanine + H2O + H+ → Ammonium + Xanthine | cytosol | 3.5.4.3 | (WP_001296347.1 or A1S7_RS06265) or (WP_000567530.1 or A1S7_RS12970) | -
Xanthine phosphoribosyltransferase, reversible | Diphosphate + Xanthosine 5-phosphate ⇌ 5-Phospho-alpha-D-ribose 1-diphosphate + Xanthine | cytosol | 2.4.2.22, 2.4.2.8 | A1S7_RS20555 or A1S7_RS19810 or WP_001291991.1 | -
Xanthine:NAD+ Oxidoreductase | H2O + NAD+ + Xanthine → H+ + NADH + Urate | cytosol | 1.17.1.4 | A1S7_RS06350 and A1S7_RS06340 and A1S7_RS06345 | -
Purine-Nucleoside Phosphorylase (Guanosine) | Guanosine + phosphate ⇌ Guanine + alpha-D-Ribose 1-phosphate | cytosol | 2.4.2.1, 2.4.2.15 | A1S7_RS21295 or A1S7_RS08410 or (WP_000224879.1 or WP_000283881.1) | -
Purine nucleoside:orthophosphate ribosyltransferase | Nebularine + phosphate ⇌ Purine + alpha-D-Ribose 1-phosphate | cytosol | - | WP_000283881.1 or WP_000224879.1 | -
adenosine hydrolase | Adenosine + H2O → Adenine + D-ribose | cytosol | 3.2.2.8 | A1S7_RS09570 or A1S7_RS21065 | -
allantoinase | Allantoin + H2O → allantoate + H+ | cytosol | 3.5.2.5 | A1S7_RS18700 | -
5-Nucleotidase (IMP) | H2O + IMP → Inosine + phosphate | cytosol | 3.1.3.5, 3.1.3.99 | A1S7_RS18850 or A1S7_RS00355 | -
ureidoglycolate dehydrogenase | NAD+ + (-)-Ureidoglycolate → H+ + NADH + Oxalureate | cytosol | 1.1.1.154 | (A1S7_RS18675 or WP_000703882.1 or WP_000214530.1) or (WP_000214530.1 or WP_000703882.1 or A1S7_RS18675) | -
(S)-urdglyc[c]:nad[c]P+ oxidoreductase | NADP+ + (-)-Ureidoglycolate ⇌ H+ + NADPH + Oxalureate | cytosol | 1.1.1.154 | (WP_000214530.1 or A1S7_RS18675 or WP_000703882.1) or (A1S7_RS18675 or WP_000703882.1 or WP_000214530.1) | -

Genes: A1S7_RS18650, A1S7_RS18645, WP_000126542.1, A1S7_RS15735, WP_000567530.1, A1S7_RS12970, A1S7_RS09570, A1S7_RS21065, A1S7_RS18700, WP_001296347.1, A1S7_RS06265, A1S7_RS18850, A1S7_RS00355, WP_000283881.1, WP_000224879.1, A1S7_RS21295, A1S7_RS08410, A1S7_RS18675, WP_000703882.1, WP_000214530.1, A1S7_RS20555, A1S7_RS19810, WP_001291991.1, A1S7_RS06350, A1S7_RS06340, A1S7_RS06345